One subsystem of EMBL GEMs Clostridium saccharogumia DSM 17460, a genome-scale metabolic model of Clostridium saccharogumia DSM 17460: 63 reactions and 11 genes.
The model file names no subsystems; reactions are grouped by the subsystem or pathway that their identifiers have in BiGG, VMH, KEGG or MetaCyc, so a group may be only a fragment of its pathway.

- 2-Acyl-sn-glycero-3-phosphoethanolamine (n-C14:1) + ATP + Tetradecenoate (n-C14:1) -> AMP + Phosphatidylethanolamine (ditetradec-7-enoyl, n-C14:1) + Diphosphate in the cytosol. 2-acyl-glycerophospho-ethanolamine acyltransferase (n-C14:1), no gene assigned.
- H+ + Myristoyl-ACP (n-C14:0ACP) + Phosphate -> Acyl carrier protein + Tetradecanoyl-phosphate (n-C14:0) in the cytosol. Acyl-(acyl carrier protein):phosphate acyltransferase (C14:0), no gene assigned.
- Glycerol 3-phosphate + Tetradecanoyl-phosphate (n-C14:0) -> 1-tetradecanoyl-sn-glycerol 3-phosphate + H+ + Phosphate in the cytosol. Acyl-phosphate:glycerol-3-phosphate acyltransferase (C14:0), encoded by WP_034863887.1.
- 1-tetradecanoyl-sn-glycerol 3-phosphate + Myristoyl-ACP (n-C14:0ACP) -> Acyl carrier protein + 1,2-ditetradecanoyl-sn-glycerol 3-phosphate in the cytosol. 1-tetradecanoyl-sn-glycerol 3-phosphate O-acyltransferase (n-C14:0) (EC 2.3.1.51), encoded by WP_027088848.1.
- CTP + H+ + 1,2-ditetradecanoyl-sn-glycerol 3-phosphate -> CDP-1,2-ditetradecanoylglycerol + Diphosphate in the cytosol. CDP-diacylglycerol synthetase (n-C14:0) (EC 2.7.7.41), encoded by WP_027089010.1.
- CDP-1,2-ditetradecanoylglycerol + Glycerol 3-phosphate -> CMP + H+ + Phosphatidylglycerophosphate (ditetradecanoyl, n-C14:0) in the cytosol. Phosphatidylglycerol synthase (n-C14:0), encoded by WP_084300764.1.
- CDP-1,2-ditetradecanoylglycerol + L-Serine -> CMP + H+ + Phosphatidylserine (ditetradecanoyl, n-C14:0) in the cytosol. Phosphatidylserine syntase (n-C14:0), no gene assigned.
- H+ + Phosphatidylserine (ditetradecanoyl, n-C14:0) -> CO2 + Phosphatidylethanolamine (ditetradecanoyl, n-C14:0) in the cytosol. Phosphatidylserine decarboxylase (n-C14:0), encoded by WP_027088532.1.
- H2O + Tetradecanoyl-phosphate (n-C14:0) -> 2 H+ + Phosphate + Tetradecanoate (n-C14:0) in the cytosol. Acylphosphatase (C14:0), encoded by WP_024721234.1.
- H+ + Cis-hexadec-9-enoyl-[acyl-carrier protein] (n-C16:1) + Phosphate -> Acyl carrier protein + Hexadecanoyl-phosphate (n-C16:1) in the cytosol. Acyl-(acyl carrier protein):phosphate acyltransferase (C16:1), no gene assigned.
- Glycerol 3-phosphate + Hexadecanoyl-phosphate (n-C16:1) -> 1-hexadec-9-enoyl-sn-glycerol 3-phosphate + H+ + Phosphate in the cytosol. Acyl-phosphate:glycerol-3-phosphate acyltransferase (C16:1), encoded by WP_034863887.1.
- 1-hexadec-9-enoyl-sn-glycerol 3-phosphate + Cis-hexadec-9-enoyl-[acyl-carrier protein] (n-C16:1) -> Acyl carrier protein + 1,2-dihexadec-9-enoyl-sn-glycerol 3-phosphate in the cytosol. 1-hexadec-7-enoyl-sn-glycerol 3-phosphate O-acyltransferase (n-C16:1) (EC 2.3.1.51), encoded by WP_027088848.1.
- CTP + H+ + 1,2-dihexadec-9-enoyl-sn-glycerol 3-phosphate -> CDP-1,2-dihexadec-9-enoylglycerol + Diphosphate in the cytosol. CDP-diacylglycerol synthetase (n-C16:1) (EC 2.7.7.41), encoded by WP_027089010.1.
- CDP-1,2-dihexadec-9-enoylglycerol + Glycerol 3-phosphate -> CMP + H+ + Phosphatidylglycerophosphate (dihexadec-9-enoyl, n-C16:1) in the cytosol. Phosphatidylglycerol synthase (n-C16:1) (EC 2.7.8.5), encoded by WP_084300764.1.
- H2O + Phosphatidylglycerophosphate (dihexadec-9-enoyl, n-C16:1) -> Phosphatidylglycerol (dihexadec-9-enoyl, n-C16:1) + Phosphate in the cytosol. Phosphatidylglycerol phosphate phosphatase (n-C16:1) (EC 3.1.3.27), no gene assigned.
- H2O + Hexadecanoyl-phosphate (n-C16:1) -> 2 H+ + Hexadecenoate (n-C16:1) + Phosphate in the cytosol. Acylphosphatase (C16:1), encoded by WP_024721234.1.
- 1,2-Diacyl-sn-glycerol (dihexadec-9-enoyl, n-C16:1) + ATP -> ADP + H+ + 1,2-dihexadec-9-enoyl-sn-glycerol 3-phosphate in the cytosol. Diacylglycerol kinase (n-C16:1), encoded by WP_027089794.1.
- 2-Acyl-sn-glycero-3-phosphoethanolamine (n-C12:0) + H2O -> Dodecanoate (n-C12:0) + Sn-Glycero-3-phosphoethanolamine + H+ in the cytosol. Lysophospholipase L2 (2-acylglycerophosphoethanolamine, n-C12:0), no gene assigned.
- Sn-Glycero-3-phosphoethanolamine + H2O -> Ethanolamine + Glycerol 3-phosphate + H+ in the cytosol. Glycerophosphodiester phosphodiesterase (Glycerophosphoethanolamine) (EC 3.1.4.46), encoded by WP_027088644.1.
- Dodecanoyl-ACP (n-C12:0ACP) + Glycerol 3-phosphate -> 1-dodecanoyl-sn-glycerol 3-phosphate + Acyl carrier protein in the cytosol. Glycerol-3-phosphate acyltransferase (C12:0) (EC 2.3.1.15), encoded by WP_027089766.1.
- 1-dodecanoyl-sn-glycerol 3-phosphate + Dodecanoyl-ACP (n-C12:0ACP) -> Acyl carrier protein + 1,2-didodecanoyl-sn-glycerol 3-phosphate in the cytosol. 1-tetradecanoyl-sn-glycerol 3-phosphate O-acyltransferase (n-C12:0) (EC 2.3.1.51), encoded by WP_027088848.1.
- CTP + H+ + 1,2-didodecanoyl-sn-glycerol 3-phosphate -> CDP-1,2-didodecanoylglycerol + Diphosphate in the cytosol. CDP-diacylglycerol synthetase (n-C12:0) (EC 2.7.7.41), encoded by WP_027089010.1.
- CDP-1,2-didodecanoylglycerol + L-Serine -> CMP + H+ + Phosphatidylserine (didodecanoyl, n-C12:0) in the cytosol. Phosphatidylserine syntase (n-C12:0) (EC 2.7.8.8), no gene assigned.
- H+ + Phosphatidylserine (didodecanoyl, n-C12:0) -> CO2 + Phosphatidylethanolamine (didodecanoyl, n-C12:0) in the cytosol. Phosphatidylserine decarboxylase (n-C12:0) (EC 4.1.1.65), encoded by WP_027088532.1.
- Glycerol 3-phosphate + Myristoyl-ACP (n-C14:0ACP) -> 1-tetradecanoyl-sn-glycerol 3-phosphate + Acyl carrier protein in the cytosol. Glycerol-3-phosphate acyltransferase (C14:0) (EC 2.3.1.15), encoded by WP_027089766.1.
- Glycerol 3-phosphate + Palmitoyl-ACP (n-C16:0ACP) -> 1-hexadecanoyl-sn-glycerol 3-phosphate + Acyl carrier protein in the cytosol. Glycerol-3-phosphate acyltransferase (C16:0) (EC 2.3.1.15), encoded by WP_027089766.1.
- 1-hexadecanoyl-sn-glycerol 3-phosphate + Palmitoyl-ACP (n-C16:0ACP) -> Acyl carrier protein + 1,2-dihexadecanoyl-sn-glycerol 3-phosphate in the cytosol. 1-hexadecanoyl-sn-glycerol 3-phosphate O-acyltransferase (n-C16:0) (EC 2.3.1.51), encoded by WP_027088848.1.
- CTP + H+ + 1,2-dihexadecanoyl-sn-glycerol 3-phosphate -> CDP-1,2-dihexadecanoylglycerol + Diphosphate in the cytosol. CDP-diacylglycerol synthetase (n-C16:0) (EC 2.7.7.41), encoded by WP_027089010.1.
- CDP-1,2-dihexadecanoylglycerol + L-Serine -> CMP + H+ + Phosphatidylserine (dihexadecanoyl, n-C16:0) in the cytosol. Phosphatidylserine syntase (n-C16:0) (EC 2.7.8.8), no gene assigned.
- H+ + Phosphatidylserine (dihexadecanoyl, n-C16:0) -> CO2 + Phosphatidylethanolamine (dihexadecanoyl, n-C16:0) in the cytosol. Phosphatidylserine decarboxylase (n-C16:0) (EC 4.1.1.65), encoded by WP_027088532.1.
- H2O + 1,2-dihexadecanoyl-sn-glycerol 3-phosphate -> 1,2-Diacyl-sn-glycerol (dihexadecanoyl, n-C16:0) + Phosphate in the cytosol. Phosphatidate phosphatase (n-C16:0) (EC 3.1.3.4), no gene assigned.
- 1,2-Diacyl-sn-glycerol (dihexadecanoyl, n-C16:0) + ATP -> ADP + H+ + 1,2-dihexadecanoyl-sn-glycerol 3-phosphate in the cytosol. Diacylglycerol kinase (n-C16:0) (EC 2.7.1.107), encoded by WP_027089794.1.
- Glycerol 3-phosphate + Cis-hexadec-9-enoyl-[acyl-carrier protein] (n-C16:1) -> 1-hexadec-9-enoyl-sn-glycerol 3-phosphate + Acyl carrier protein in the cytosol. Glycerol-3-phosphate acyltransferase (C16:1) (EC 2.3.1.15), encoded by WP_027089766.1.
- Glycerol 3-phosphate + Octadecanoyl-ACP (n-C18:0ACP) -> 1-octadecanoyl-sn-glycerol 3-phosphate + Acyl carrier protein in the cytosol. Glycerol-3-phosphate acyltransferase (C18:0) (EC 2.3.1.15), encoded by WP_027089766.1.
- 1-octadecanoyl-sn-glycerol 3-phosphate + Octadecanoyl-ACP (n-C18:0ACP) -> Acyl carrier protein + 1,2-dioctadecanoyl-sn-glycerol 3-phosphate in the cytosol. 1-octadecanoyl-sn-glycerol 3-phosphate O-acyltransferase (n-C18:0) (EC 2.3.1.51), encoded by WP_027088848.1.
- CTP + H+ + 1,2-dioctadecanoyl-sn-glycerol 3-phosphate -> CDP-1,2-dioctadecanoylglycerol + Diphosphate in the cytosol. CDP-diacylglycerol synthetase (n-C18:0) (EC 2.7.7.41), encoded by WP_027089010.1.
- CDP-1,2-dioctadecanoylglycerol + L-Serine -> CMP + H+ + Phosphatidylserine (dioctadecanoyl, n-C18:0) in the cytosol. Phosphatidylserine syntase (n-C18:0) (EC 2.7.8.8), no gene assigned.
- H+ + Phosphatidylserine (dioctadecanoyl, n-C18:0) -> CO2 + Phosphatidylethanolamine (dioctadecanoyl, n-C18:0) in the cytosol. Phosphatidylserine decarboxylase (n-C18:0) (EC 4.1.1.65), encoded by WP_027088532.1.
- H2O + 1,2-dioctadecanoyl-sn-glycerol 3-phosphate -> 1,2-Diacyl-sn-glycerol (dioctadecanoyl, n-C18:0) + Phosphate in the cytosol. Phosphatidate phosphatase (n-C18:0), no gene assigned.
- 1,2-Diacyl-sn-glycerol (dioctadecanoyl, n-C18:0) + ATP -> ADP + H+ + 1,2-dioctadecanoyl-sn-glycerol 3-phosphate in the cytosol. Diacylglycerol kinase (n-C18:0), encoded by WP_027089794.1.
- Glycerol 3-phosphate + Cis-octadec-11-enoyl-[acyl-carrier protein] (n-C18:1) -> 1-octadec-11-enoyl-sn-glycerol 3-phosphate + Acyl carrier protein in the cytosol. Glycerol-3-phosphate acyltransferase (C18:1) (EC 2.3.1.15), encoded by WP_027089766.1.
- 1-octadec-11-enoyl-sn-glycerol 3-phosphate + Cis-octadec-11-enoyl-[acyl-carrier protein] (n-C18:1) -> Acyl carrier protein + 1,2-dioctadec-11-enoyl-sn-glycerol 3-phosphate in the cytosol. 1-octadec-7-enoyl-sn-glycerol 3-phosphate O-acyltransferase (n-C18:1) (EC 2.3.1.51), encoded by WP_027088848.1.
- CTP + H+ + 1,2-dioctadec-11-enoyl-sn-glycerol 3-phosphate -> CDP-1,2-dioctadec-11-enoylglycerol + Diphosphate in the cytosol. CDP-diacylglycerol synthetase (n-C18:1) (EC 2.7.7.41), encoded by WP_027089010.1.
- CDP-1,2-dioctadec-11-enoylglycerol + L-Serine -> CMP + H+ + Phosphatidylserine (dioctadec-11-enoyl, n-C18:1) in the cytosol. Phosphatidylserine syntase (n-C18:1) (EC 2.7.8.8), no gene assigned.
- H+ + Phosphatidylserine (dioctadec-11-enoyl, n-C18:1) -> CO2 + Phosphatidylethanolamine (dioctadec-11-enoyl, n-C18:1) in the cytosol. Phosphatidylserine decarboxylase (n-C18:1) (EC 4.1.1.65), encoded by WP_027088532.1.
- Glycerol 3-phosphate + NAD+ <-> Dihydroxyacetone phosphate + H+ + NADH in the cytosol. Glycerol-3-phosphate dehydrogenase (NAD) (EC 1.1.1.94), encoded by WP_027090518.1.
- 2-Acyl-sn-glycero-3-phosphoethanolamine (n-C14:0) + H2O -> Sn-Glycero-3-phosphoethanolamine + H+ + Tetradecanoate (n-C14:0) in the cytosol. Lysophospholipase L2 (2-acylglycerophosphoethanolamine, n-C14:0), no gene assigned.
- 2-Acyl-sn-glycero-3-phosphoethanolamine (n-C16:0) + H2O -> Sn-Glycero-3-phosphoethanolamine + H+ + Hexadecanoate (n-C16:0) in the cytosol. Lysophospholipase L2 (2-acylglycerophosphoethanolamine, n-C16:0) (EC 3.1.1.5), encoded by WP_027088772.1.
- 2-Acyl-sn-glycero-3-phosphoethanolamine (n-C18:0) + H2O -> Sn-Glycero-3-phosphoethanolamine + H+ + Octadecanoate (n-C18:0) in the cytosol. Lysophospholipase L2 (2-acylglycerophosphoethanolamine, n-C18:0) (EC 3.1.1.5), encoded by WP_027088772.1.
- 2-Acyl-sn-glycero-3-phosphoethanolamine (n-C18:1) + H2O -> Sn-Glycero-3-phosphoethanolamine + H+ + Octadecenoate (n-C18:1) in the cytosol. Lysophospholipase L2 (2-acylglycerophosphoethanolamine, n-C18:1), no gene assigned.
- 2-Acyl-sn-glycero-3-phosphoglycerol (n-C14:0) + H2O -> Glycerophosphoglycerol + H+ + Tetradecanoate (n-C14:0) in the cytosol. Lysophospholipase L2 (2-acylglycerophosphoglycerol, n-C14:0), no gene assigned.
- Glycerophosphoglycerol + H2O -> Glycerol + Glycerol 3-phosphate + H+ in the cytosol. Glycerophosphodiester phosphodiesterase (Glycerophosphoglycerol) (EC 3.1.4.46), encoded by WP_027088644.1.
- 2-Acyl-sn-glycero-3-phosphoglycerol (n-C16:1) + H2O -> Glycerophosphoglycerol + H+ + Hexadecenoate (n-C16:1) in the cytosol. Lysophospholipase L2 (2-acylglycerophosphoglycerol, n-C16:1), no gene assigned.
- H2O + 1,2-dihexadec-9-enoyl-sn-glycerol 3-phosphate -> 1,2-Diacyl-sn-glycerol (dihexadec-9-enoyl, n-C16:1) + Phosphate in the periplasm. Phosphatidate phosphatase (periplasmic, n-C16:1), no gene assigned.
- H2O + Phosphatidylglycerophosphate (ditetradecanoyl, n-C14:0) -> Phosphatidylglycerol (ditetradecanoyl, n-C14:0) + Phosphate in the periplasm. Phosphatidylglycerol phosphate phosphatase (periplasm, n-C14:0), no gene assigned.
- H2O + Phosphatidylglycerol (ditetradecanoyl, n-C14:0) -> 2-Acyl-sn-glycero-3-phosphoglycerol (n-C14:0) + H+ + Tetradecanoate (n-C14:0) in the periplasm. Phospholipase A1 (phosphatidylglycerol, n-C14:0) (periplasm), no gene assigned.
- H2O + Phosphatidylethanolamine (didodecanoyl, n-C12:0) -> 2-Acyl-sn-glycero-3-phosphoethanolamine (n-C12:0) + Dodecanoate (n-C12:0) + H+ in the periplasm. Phospholipase A1 (phosphatidylethanolamine, n-C12:0) (periplasm), no gene assigned.
- H2O + Phosphatidylethanolamine (ditetradecanoyl, n-C14:0) -> 2-Acyl-sn-glycero-3-phosphoethanolamine (n-C14:0) + H+ + Tetradecanoate (n-C14:0) in the periplasm. Phospholipase A1 (phosphatidylethanolamine, n-C14:0) (periplasm), no gene assigned.
- H2O + Phosphatidylethanolamine (ditetradec-7-enoyl, n-C14:1) -> 2-Acyl-sn-glycero-3-phosphoethanolamine (n-C14:1) + H+ + Tetradecenoate (n-C14:1) in the periplasm. Phospholipase A1 (phosphatidylethanolamine, n-C14:1) (periplasm), no gene assigned.
- H2O + Phosphatidylethanolamine (dihexadecanoyl, n-C16:0) -> 2-Acyl-sn-glycero-3-phosphoethanolamine (n-C16:0) + H+ + Hexadecanoate (n-C16:0) in the periplasm. Phospholipase A1 (phosphatidylethanolamine, n-C16:0) (periplasm) (EC 3.1.1.32), no gene assigned.
- H2O + Phosphatidylethanolamine (dioctadecanoyl, n-C18:0) -> 2-Acyl-sn-glycero-3-phosphoethanolamine (n-C18:0) + H+ + Octadecanoate (n-C18:0) in the periplasm. Phospholipase A1 (phosphatidylethanolamine, n-C18:0) (periplasm) (EC 3.1.1.32), no gene assigned.
- H2O + Phosphatidylethanolamine (dioctadec-11-enoyl, n-C18:1) -> 2-Acyl-sn-glycero-3-phosphoethanolamine (n-C18:1) + H+ + Octadecenoate (n-C18:1) in the periplasm. Phospholipase A1 (phosphatidylethanolamine, n-C18:1) (periplasm), no gene assigned.
- H2O + Phosphatidylglycerol (dihexadec-9-enoyl, n-C16:1) -> 2-Acyl-sn-glycero-3-phosphoglycerol (n-C16:1) + H+ + Hexadecenoate (n-C16:1) in the periplasm. Phospholipase A1 (phosphatidylglycerol, n-C16:1) (periplasm), no gene assigned.

Genes: WP_027088848.1, WP_034863887.1, WP_024721234.1, WP_027089794.1, WP_027089010.1, WP_027089766.1, WP_027090518.1, WP_027088644.1, WP_027088772.1, WP_084300764.1, WP_027088532.1

Subsystem: Glycerophospholipid metabolism